Pathway: Propanoate metabolism - Mycoplasmoides gallisepticum S6
KEGG pathway mgz00640
Organism: Mycoplasmoides gallisepticum S6 (Prokaryotes > Bacteria > Mycoplasmatota > Mycoplasmoides)
Derived from the reference map by orthology, which does not show that the pathway is active here.
Class: Metabolism > Carbohydrate metabolism

Reactions:
* Propanoyl phosphate <=> Propanoyl-CoA. Propanoyl-CoA + Orthophosphate <=> Propanoyl phosphate + CoA (R00921, EC 2.3.1.8). Catalysed by phosphate acetyltransferase: eutD (GCW_03495).
* Enzyme N6-(dihydrolipoyl)lysine => Enzyme N6-(lipoyl)lysine. Enzyme N6-(dihydrolipoyl)lysine + NAD+ <=> Enzyme N6-(lipoyl)lysine + NADH + H+ (R07618, EC 1.8.1.4). Catalysed by dihydrolipoyl dehydrogenase: lpd (GCW_02735).
* Propanoate <=> Propanoyl phosphate. ATP + Propanoate <=> ADP + Propanoyl phosphate (R01353, EC 2.7.2.1). Catalysed by acetate kinase: ackA (GCW_02760).
* 2-Hydroxybutanoic acid <=> 2-Oxobutanoate. 2-Hydroxybutanoic acid + NAD+ <=> 2-Oxobutanoate + NADH + H+ (R01000, EC 1.1.1.27). Catalysed by L-lactate dehydrogenase: ldh (GCW_00390).
